iS_1188 (pascalaldo/bigg_models_data): Oxidative Phosphorylation
Organism: an organism or community that the file does not name
49 reactions and 78 genes.

1. ATP synthase (four protons for one ATP) (periplasm), EC 3.6.3.14
   ADP [cytosol] + 4 H+ [periplasm] + Phosphate [cytosol] <-> 3 H+ [cytosol] + ATP [cytosol] + H2O [cytosol]
   Genes: ((S3952 and S3951 and S3950) and (S3957 and S3956 and S3955 and S3954 and S3953) and S3949) or ((S3952 and S3951 and S3950) and (S3957 and S3956 and S3955 and S3954 and S3953))

2. gamma-butyrobetainyl-CoA: carnitine CoA transferase, EC 2.8.3.21
   L-Carnitine + gamma-butyrobetainyl-CoA <-> gamma-butyrobetaine + L-Carnitinyl-CoA  (cytosol)
   Genes: S0037

3. carnitine-CoA racemase, EC 5.1.1
   L-Carnitinyl-CoA <-> D-carnitinyl-CoA  (cytosol)
   Genes: S0035

4. crotonobetainyl-CoA: carnitine CoA transferase, EC 2.8.3.21
   crotonobetainyl-CoA + L-Carnitine <-> L-Carnitinyl-CoA + crotonobetaine  (cytosol)
   Genes: S0037

5. Carnityl-CoA dehydratse, EC 4.2.1.149
   L-Carnitinyl-CoA <-> H2O + crotonobetainyl-CoA  (cytosol)
   Genes: S0035

6. Crotonobetaine-CoA Ligase
   Coenzyme A + crotonobetaine + ATP -> ADP + crotonobetainyl-CoA + Phosphate  (cytosol)
   Genes: S0036

7. Carnitine-CoA Ligase
   Coenzyme A + ATP + L-Carnitine -> ADP + L-Carnitinyl-CoA + Phosphate  (cytosol)
   Genes: S0036

8. D-Carnitine-CoA Ligase
   Coenzyme A + D-Carnitine + ATP -> ADP + Phosphate + D-carnitinyl-CoA  (cytosol)
   Genes: S0036

9. cytochrome oxidase bd (ubiquinol-8: 2 protons) (periplasm)
   2 H+ [cytosol] + Ubiquinol-8 [cytosol] + 0.5 O2 [cytosol] -> 2 H+ [periplasm] + H2O [cytosol] + Ubiquinone-8 [cytosol]
   Genes: (S1046 and S1047) or (S0577 and S0576)

10. formate dehydrogenase (quinone-8) (periplasm)
   2 H+ [cytosol] + Formate [periplasm] + Ubiquinone-8 [cytosol] -> CO2 [periplasm] + Ubiquinol-8 [cytosol] + H+ [periplasm]
   Genes: (S3780 and S3779 and S1884) or (S1884 and S1883 and S1882)

11. glycerol-3-phosphate dehydrogenase (ubiquinone-8)
   Glycerol 3-phosphate + Ubiquinone-8 -> Ubiquinol-8 + Dihydroxyacetone phosphate  (cytosol)
   Genes: (S2456 and S2457 and S2458) or S4316

12. Glucose dehydrogenase (ubiquinone-8 as acceptor) (periplasm)
   H2O [periplasm] + Ubiquinone-8 [cytosol] + D-Glucose [periplasm] -> D-Gluconate [periplasm] + Ubiquinol-8 [cytosol] + H+ [periplasm]
   Genes: S0123

13. hydrogenase (ubiquinone-8: 2 protons) (periplasm)
   2 H+ [cytosol] + H2 [cytosol] + Ubiquinone-8 [cytosol] -> Ubiquinol-8 [cytosol] + 2 H+ [periplasm]
   Genes: (S1040 and S1041 and S1042) or (S3242 and S3243 and S3244 and S3245)

14. L-Lactate dehydrogenase (ubiquinone)
   L-Lactate + Ubiquinone-8 -> Ubiquinol-8 + Pyruvate  (cytosol)
   Genes: S4124 or (S0281 and S0280 and S0279)

15. pyruvate oxidase
   H2O + Ubiquinone-8 + Pyruvate -> Acetate + Ubiquinol-8 + CO2  (cytosol)
   Genes: S0867

16. D-lactate dehydrogenase
   D-Lactate + Ubiquinone-8 -> Ubiquinol-8 + Pyruvate  (cytosol)
   Genes: S2347

17. NADH dehydrogenase (ubiquinone-8 & 3 protons) (periplasm), EC 1.6.5.3
   4 H+ [cytosol] + Ubiquinone-8 [cytosol] + Nicotinamide adenine dinucleotide - reduced [cytosol] -> Ubiquinol-8 [cytosol] + 3 H+ [periplasm] + Nicotinamide adenine dinucleotide [cytosol]
   Genes: S2487 and S2488 and S2489 and S2490 and S2491 and S2492 and S2493 and S2494 and S2495 and S2496 and S2497 and S2498 and S2499

18. NADH dehydrogenase (ubiquinone-8 )
   H+ + Ubiquinone-8 + Nicotinamide adenine dinucleotide - reduced -> Ubiquinol-8 + Nicotinamide adenine dinucleotide  (cytosol)
   Genes: S1193

19. NADPH Quinone Reductase (Ubiquinone-8)
   H+ + Ubiquinone-8 + Nicotinamide adenine dinucleotide phosphate - reduced -> Ubiquinol-8 + Nicotinamide adenine dinucleotide phosphate  (cytosol)
   Genes: S3273

20. NAD transhydrogenase, EC 1.6.1.1, 1.6.1.2, 1.6.1.3
   Nicotinamide adenine dinucleotide + Nicotinamide adenine dinucleotide phosphate - reduced -> Nicotinamide adenine dinucleotide phosphate + Nicotinamide adenine dinucleotide - reduced  (cytosol)
   Genes: S3700 or (S1755 and S1756)

21. Nitrate reductase (Ubiquinol-8) (periplasm)
   2 H+ [cytosol] + Ubiquinol-8 [cytosol] + Nitrate [cytosol] -> Nitrite [cytosol] + 2 H+ [periplasm] + H2O [cytosol] + Ubiquinone-8 [cytosol]
   Genes: S1311 and S1312 and S1313 and S1314

22. nitrite Reductase (NADH), EC 1.7.1.15, 1.7.1.4
   Nitrite + 5 H+ + 3 Nicotinamide adenine dinucleotide - reduced -> 2 H2O + 3 Nicotinamide adenine dinucleotide + Ammonium  (cytosol)
   Genes: S4379 and S4378

23. polyphosphate kinase
   Diphosphate + ATP <-> ADP + Inorganic triphosphate  (cytosol)
   Genes: S2694

24. polyphosphate kinase
   ATP + Phosphate <-> ADP + Diphosphate  (cytosol)
   Genes: S2694

25. quinol monooxygenase (Ubiquinol-8)
   Ubiquinol-8 + 2 O2 -> 2 Superoxide anion + 2 H+ + Ubiquinone-8  (cytosol)
   Genes: S3274

26. succinate dehydrogenase (irreversible)
   Succinate + Ubiquinone-8 -> Fumarate + Ubiquinol-8  (cytosol)
   Genes: S0589 and S0588 and S0587 and S0586

27. NAD(P) transhydrogenase (periplasm), EC 1.6.1.1
   Nicotinamide adenine dinucleotide phosphate [cytosol] + 2 H+ [periplasm] + Nicotinamide adenine dinucleotide - reduced [cytosol] -> 2 H+ [cytosol] + Nicotinamide adenine dinucleotide phosphate - reduced [cytosol] + Nicotinamide adenine dinucleotide [cytosol]
   Genes: S1755 and S1756

28. thioredoxin reductase (NADPH), EC 1.6.4.5, 1.8.1.9
   H+ + Oxidized thioredoxin + Nicotinamide adenine dinucleotide phosphate - reduced -> Nicotinamide adenine dinucleotide phosphate + Reduced thioredoxin  (cytosol)
   Genes: (S3905 and S0888) or (S0888 and S2817)

29. cytochrome oxidase bd (menaquinol-8: 2 protons) (periplasm)
   2 H+ [cytosol] + 0.5 O2 [cytosol] + Menaquinol 8 [cytosol] -> 2 H+ [periplasm] + H2O [cytosol] + Menaquinone 8 [cytosol]
   Genes: S1046 and S1047

30. Formate Dehydrogenase (menaquinone-8) (periplasm)
   2 H+ [cytosol] + Formate [periplasm] + Menaquinone 8 [cytosol] -> CO2 [periplasm] + Menaquinol 8 [cytosol] + H+ [periplasm]
   Genes: (S1884 and S1883 and S1882) or (S3780 and S3779 and S1884)

31. Dimethyl sulfoxide reductase (Menaquinol 8)
   Menaquinol 8 + Dimethyl sulfoxide -> H2O + Dimethyl sulfide + Menaquinone 8  (cytosol)
   Genes: ynfE and ynfF and S1742 and S1743

32. glycerol-3-phosphate dehydrogenase (menaquinone-8)
   Glycerol 3-phosphate + Menaquinone 8 -> Menaquinol 8 + Dihydroxyacetone phosphate  (cytosol)
   Genes: S2456 and S2457 and S2458

33. Dimethyl sulfoxide reductase (Menaquinol 8) (periplasm)
   Dimethyl sulfoxide [periplasm] + Menaquinol 8 [cytosol] -> H2O [periplasm] + Dimethyl sulfide [periplasm] + Menaquinone 8 [cytosol]
   Genes: S2003 and S2004

34. Hydrogenase (menaquinone8: 2 protons) (periplasm)
   2 H+ [cytosol] + H2 [cytosol] + Menaquinone 8 [cytosol] -> Menaquinol 8 [cytosol] + 2 H+ [periplasm]
   Genes: (S1040 and S1041 and S1042) or (S3242 and S3243 and S3244 and S3245)

35. Nitrate reductase (Menaquinol-8) (periplasm)
   Menaquinol 8 [cytosol] + 2 H+ [cytosol] + Nitrate [cytosol] -> Nitrite [cytosol] + H2O [cytosol] + 2 H+ [periplasm] + Menaquinone 8 [cytosol]
   Genes: S1311 and S1312 and S1313 and S1314

36. L-Lactate dehydrogenase (menaquinone)
   L-Lactate + Menaquinone 8 -> Menaquinol 8 + Pyruvate  (cytosol)
   Genes: S4124 or (S0281 and S0280 and S0279)

37. quinol monooxygenase (menaquinol 8)
   Menaquinol 8 + 2 O2 -> 2 Superoxide anion + 2 H+ + Menaquinone 8  (cytosol)
   Genes: S3274

38. NADH dehydrogenase (menaquinone-8 & 0 protons)
   H+ + Menaquinone 8 + Nicotinamide adenine dinucleotide - reduced -> Menaquinol 8 + Nicotinamide adenine dinucleotide  (cytosol)
   Genes: S1193

39. Trimethylamine N-oxide reductase (menaquinol 8)
   Menaquinol 8 + H+ + Trimethylamine N-oxide -> trimethylamine + H2O + Menaquinone 8  (cytosol)
   Genes: ynfE and ynfF and S1742 and S1743

40. NADH dehydrogenase (menaquinone-8 & 3 protons) (periplasm), EC 1.6.5.3
   4 H+ [cytosol] + Nicotinamide adenine dinucleotide - reduced [cytosol] + Menaquinone 8 [cytosol] -> Menaquinol 8 [cytosol] + 3 H+ [periplasm] + Nicotinamide adenine dinucleotide [cytosol]
   Genes: S2487 and S2488 and S2489 and S2490 and S2491 and S2492 and S2493 and S2494 and S2495 and S2496 and S2497 and S2498 and S2499

41. Trimethylamine N-oxide reductase (menaquinol 8) (periplasm)
   Menaquinol 8 [cytosol] + H+ [periplasm] + Trimethylamine N-oxide [periplasm] -> H2O [periplasm] + trimethylamine [periplasm] + Menaquinone 8 [cytosol]
   Genes: S2003 and S2004

42. NADPH Quinone Reductase (Menaquinone-8)
   H+ + Nicotinamide adenine dinucleotide phosphate - reduced + Menaquinone 8 -> Menaquinol 8 + Nicotinamide adenine dinucleotide phosphate  (cytosol)
   Genes: S3273

43. Dimethyl sulfoxide reductase (Demethylmenaquinol 8) (periplasm)
   Dimethyl sulfoxide [periplasm] + 2-Demethylmenaquinol 8 [cytosol] -> H2O [periplasm] + Dimethyl sulfide [periplasm] + 2-Demethylmenaquinone 8 [cytosol]
   Genes: S2003 and S2004

44. glycerol-3-phosphate dehydrogenase (demethylmenaquinone-8), EC 1.1.99.5
   Glycerol 3-phosphate + 2-Demethylmenaquinone 8 -> Dihydroxyacetone phosphate + 2-Demethylmenaquinol 8  (cytosol)
   Genes: S2456 and S2457 and S2458

45. Trimethylamine N-oxide reductase (demethylmenaquinol 8) (periplasm)
   H+ [periplasm] + Trimethylamine N-oxide [periplasm] + 2-Demethylmenaquinol 8 [cytosol] -> H2O [periplasm] + trimethylamine [periplasm] + 2-Demethylmenaquinone 8 [cytosol]
   Genes: S2003 and S2004

46. Hydrogenase (Demethylmenaquinone-8: 2 protons) (periplasm), EC 1.18.99.1
   2 H+ [cytosol] + H2 [cytosol] + 2-Demethylmenaquinone 8 [cytosol] -> 2 H+ [periplasm] + 2-Demethylmenaquinol 8 [cytosol]
   Genes: (S1040 and S1041 and S1042) or (S3242 and S3243 and S3244 and S3245)

47. NADH dehydrogenase (demethylmenaquinone-8 & 3 protons) (periplasm), EC 1.6.5.3
   4 H+ [cytosol] + 2-Demethylmenaquinone 8 [cytosol] + Nicotinamide adenine dinucleotide - reduced [cytosol] -> 3 H+ [periplasm] + 2-Demethylmenaquinol 8 [cytosol] + Nicotinamide adenine dinucleotide [cytosol]
   Genes: S2487 and S2488 and S2489 and S2490 and S2491 and S2492 and S2493 and S2494 and S2495 and S2496 and S2497 and S2498 and S2499

48. NADH dehydrogenase (demethylmenaquinone-8 & 0 protons)
   H+ + Nicotinamide adenine dinucleotide - reduced + 2-Demethylmenaquinone 8 -> Nicotinamide adenine dinucleotide + 2-Demethylmenaquinol 8  (cytosol)
   Genes: S1193

49. NADPH Quinone Reductase (2-Demethylmenaquinone-8)
   H+ + Nicotinamide adenine dinucleotide phosphate - reduced + 2-Demethylmenaquinone 8 -> Nicotinamide adenine dinucleotide phosphate + 2-Demethylmenaquinol 8  (cytosol)
   Genes: S3273